tRNA charging in an organism or community that the file does not name
Subsystem of SRR22360831_bin.3 (ParkinsonLab/Chicken_microbiome), a genome-scale metabolic model of an organism or community that the file does not name. It holds 15 reactions and 15 genes.
The model file names no subsystems; reactions are grouped by the subsystem or pathway that their identifiers have in BiGG, VMH, KEGG or MetaCyc, so a group may be only a fragment of its pathway.

1. L-Tyrosine:tRNA(Tyr) ligase (AMP-forming) (rxn06280_c0), EC 6.1.1.1
   ATP + L-Tyrosine + tRNA(Tyr) ⇌ AMP + H+ + PPi + L-Tyrosyl-tRNA(Tyr)  (cytosol)
   Genes: k141_17230_6414_7631

2. L-Arginine:tRNA(Arg) ligase (AMP-forming) (rxn06432_c0), EC 6.1.1.19
   ATP + L-Arginine + tRNA(Arg) ⇌ AMP + H+ + PPi + L-Arginyl-tRNA  (cytosol)
   Genes: k141_36803_5057_6838

3. L-Cysteine:tRNA(Cys) ligase (AMP-forming) (rxn06435_c0), EC 6.1.1.16
   ATP + L-Cysteine + tRNA(Cys) ⇌ AMP + H+ + PPi + L-Cysteinyl-tRNA(Cys)  (cytosol)
   Genes: k141_32727_10473_9103

4. L-Glutamine:tRNA(Gln) ligase (AMP-forming) (rxn06437_c0), EC 6.1.1.18
   ATP + L-Glutamine + tRNA(Gln) ⇌ AMP + H+ + PPi + Gln-tRNA(Gln)  (cytosol)
   Genes: k141_72608_5_1375

5. L-Histidine:tRNA(His) ligase (AMP-forming) (rxn06439_c0), EC 6.1.1.21
   ATP + L-Histidine + tRNA(His) ⇌ AMP + H+ + PPi + L-Histidyl-tRNA(His)  (cytosol)
   Genes: k141_35045_6020_4779

6. L-Isoleucine:tRNA(Ile) ligase (AMP-forming) (rxn06440_c0), EC 6.1.1.5
   ATP + L-Isoleucine + tRNA(Ile) → AMP + H+ + PPi + L-Isoleucyl-tRNA(Ile)  (cytosol)
   Genes: k141_8190_1384_3780

7. L-Methionine:tRNAMet ligase (AMP-forming) (rxn06443_c0), EC 6.1.1.10
   ATP + L-Methionine + tRNA(Met) ⇌ AMP + H+ + PPi + L-Methionyl-tRNA  (cytosol)
   Genes: k141_35045_4570_2882

8. L-Proline:tRNA(Pro) ligase (AMP-forming) (rxn06445_c0), EC 6.1.1.15
   ATP + L-Proline + tRNA(Pro) ⇌ AMP + 2 H+ + PPi + L-Prolyl-tRNA(Pro)  (cytosol)
   Genes: k141_22489_3883_2195

9. L-Serine:tRNA(Ser) ligase (AMP-forming) (rxn06446_c0), EC 6.1.1.11
   ATP + L-Serine + tRNA(Ser) ⇌ AMP + 2 H+ + PPi + L-Seryl-tRNA(Ser)  (cytosol)
   Genes: k141_39349_6040_7098

10. L-Threonine:tRNA(Thr) ligase (AMP-forming) (rxn06447_c0), EC 6.1.1.3
   ATP + L-Threonine + tRNA(Thr) ⇌ AMP + 2 H+ + PPi + L-Threonyl-tRNA(Thr)  (cytosol)
   Genes: k141_72979_3_1763

11. L-Tryptophan -tRNA(Trp) ligase (AMP-forming) (rxn06448_c0), EC 6.1.1.2
   ATP + L-Tryptophan + tRNA(Trp) → AMP + H+ + PPi + L-Tryptophanyl-tRNA(Trp)  (cytosol)
   Genes: k141_1781_11140_10154

12. L-Valine:tRNAVal ligase (AMP-forming) (rxn06449_c0), EC 6.1.1.9
   ATP + L-Valine + tRNA(Val) ⇌ AMP + H+ + PPi + L-Valyl-tRNA(Val)  (cytosol)
   Genes: k141_8190_1384_3678

13. L-Aspartate:tRNA(Asp) ligase (AMP-forming) (rxn06936_c0), EC 6.1.1.23
   ATP + L-Aspartate + tRNA(Asp) ⇌ AMP + H+ + PPi + L-Aspartyl-tRNA(Asp)  (cytosol)
   Genes: k141_89322_151_1449

14. L-Glutamate:tRNA(Glu) ligase (AMP-forming) (rxn06937_c0), EC 6.1.1.17
   ATP + L-Glutamate + tRNA-Glu → AMP + H+ + PPi + L-Glutamyl-tRNA-Glu  (cytosol)
   Genes: k141_40399_1308_1

15. Lysyl-tRNA synthetase (rxn08857_c0), EC 6.1.1.6
   ATP + L-Lysine + tRNA(Lys) ⇌ AMP + H+ + PPi + L-Lysine-tRNA (Lys)  (cytosol)
   Genes: k141_105892_4065_2623